Oribacterium_sp._P6A1_[OrispP6A1_FD]-draft (thh32/MiMiC2): L-arginine biosynthesis II (acetyl cycle)
Organism: Oribacterium sp. P6A1
11 reactions and 9 genes.

1. L-Glutamine amidohydrolase, EC 6.3.5.5, 2.7.2.9
   H2O + L-Glutamine => NH3 + L-Glutamate  (cytosol)
   Genes: (scaffold00008_104450_101328 or scaffold00008_24006_20677) and scaffold00008_105567_104470

2. Acetyl-CoA:L-glutamate N-acetyltransferase, EC 2.3.1.1
   L-Glutamate + Acetyl-CoA => H+ + CoA + N-Acetyl-L-glutamate  (cytosol)
   Genes: scaffold00001_161451_160348

3. ATP:N-acetyl-L-glutamate 5-phosphotransferase, EC 2.7.2.8
   ATP + N-Acetyl-L-glutamate <=> ADP + n-acetylglutamyl-phosphate  (cytosol)
   Genes: scaffold00001_160254_159412

4. N-acetyl-L-glutamate-5-semialdehyde:NADP+ 5-oxidoreductase (phosphrylating), EC 1.2.1.38
   Phosphate + NADP + 2-Acetamido-5-oxopentanoate <=> H+ + NADPH + n-acetylglutamyl-phosphate  (cytosol)

5. N2-Acetyl-L-ornithine:L-glutamate N-acetyltransferase, EC 2.3.1.35
   L-Glutamate + N-Acetylornithine => N-Acetyl-L-glutamate + Ornithine  (cytosol)
   Genes: scaffold00001_161451_160348

6. Carbamoyl-phosphate:L-ornithine carbamoyltransferase, EC 2.1.3.3
   Carbamoylphosphate + Ornithine <=> Phosphate + H+ + Citrulline  (cytosol)
   Genes: scaffold00015_12275_11304

7. L-Citrulline:L-aspartate ligase (AMP-forming), EC 6.3.4.5
   ATP + L-Aspartate + Citrulline => PPi + 2 H+ + AMP + L-Argininosuccinate  (cytosol)
   Genes: scaffold00001_163137_161974

8. 2-(Nomega-L-arginino)succinate arginine-lyase (fumarate-forming), EC 4.3.2.1
   L-Argininosuccinate <=> Fumarate + L-Arginine  (cytosol)
   Genes: scaffold00001_164984_163707

9. N2-Acetyl-L-ornithine:2-oxoglutarate aminotransferase, EC 2.6.1.11, 2.6.1.69
   2-Oxoglutarate + N-Acetylornithine <=> L-Glutamate + 2-Acetamido-5-oxopentanoate  (cytosol)
   Genes: scaffold00001_159309_158137

10. hydrogen-carbonate:L-glutamine amido-ligase (ADP-forming, carbamate-phosphorylating), EC 6.3.5.5, 2.7.2.9
   H2O + 2 ATP + L-Glutamine + H2CO3 => Phosphate + 2 H+ + 2 ADP + L-Glutamate + Carbamoylphosphate  (cytosol)
   Genes: (scaffold00008_104450_101328 or scaffold00008_24006_20677) and scaffold00008_105567_104470

11. rxn07456, EC 6.3.5.5, 2.7.2.9
   NH3 + 2 ATP + H2CO3 => Phosphate + 2 H+ + 2 ADP + Carbamoylphosphate  (cytosol)
   Genes: (scaffold00008_104450_101328 or scaffold00008_24006_20677) and scaffold00008_105567_104470

Genes: scaffold00008_104450_101328, scaffold00008_24006_20677, scaffold00008_105567_104470, scaffold00001_161451_160348, scaffold00001_164984_163707, scaffold00015_12275_11304, scaffold00001_163137_161974, scaffold00001_159309_158137, scaffold00001_160254_159412